Vitamin A metabolism in Escherichia coli KTE160
Subsystem of AGORA2 Escherichia coli KTE160, a genome-scale metabolic model of Escherichia coli KTE160, version 2.01. It holds 4 reactions and 13 genes.

1. Retinol Dehydrogenase (All-Trans), EC 1.1.1.1, 1.1.1.105
   NAD+ + All-trans-Retinol ⇌ H+ + NADH + All-trans-Retinal  (cytosol)
   Genes: WKE_RS15770 or WKE_RS20985 or WP_000737369.1 or WKE_RS01155 or WKE_RS16630 or WKE_RS03235 or WKE_RS19300 or WKE_RS04855 or WP_000234746.1

2. Retinol Isomerase (11-Cis), EC 5.2.1.7
   All-trans-Retinol ⇌ 11-cis-retinol  (cytosol)
   Genes: WP_001216325.1

3. Long-Chain-Alcohol O-Fatty-Acyltransferase, EC 2.3.1.75, 2.3.1.76, 2.3.1.135
   Palmitoyl-CoA (n-C16:0CoA) + 11-cis-retinol ⇌ 11-Cis-Retinyl-Palmitate + CoA  (cytosol)
   Genes: WP_000086709.1 or WKE_RS11300 or WP_000584522.1

4. Acyl-CoA:retinol O-acyltransferase
   Acyl coenzyme A + All-trans-Retinol ⇌ Retinyl Ester + CoA + H+  (cytosol)
   Genes: WKE_RS11300 or WP_000086709.1 or WP_000584522.1

Genes: WP_000086709.1, WKE_RS11300, WP_000584522.1, WKE_RS15770, WKE_RS20985, WP_000737369.1, WKE_RS01155, WKE_RS16630, WKE_RS03235, WKE_RS19300, WKE_RS04855, WP_000234746.1, WP_001216325.1